# Integrated stress response (ISR) signaling pathway - Agrobacterium pusense IRBG74
KEGG pathway rir04156
Organism: Agrobacterium pusense IRBG74 (Prokaryotes > Bacteria > Alphaproteobacteria > Agrobacterium)
The steps and any description are KEGG's general ones. This genome's genes are matched to them by orthology.
Only part of this genome's gene assignments is listed here.
Class: Cellular Processes > Cell growth and death

Genes
  dnaK (BN877_I0119): Chaperone protein dnaK (Heat shock protein 70) (Heat shock 70 kDa protein) (HSP70) [K04043]
  groEL1 (BN877_I0656): 60 kDa chaperonin [K04077; EC 5.6.1.7]
  groEL2 (BN877_p0222): 60 kDa chaperonin [K04077; EC 5.6.1.7]
  BN877_II0614: putative cation transport protein chaC-related [K07232; EC 4.3.2.7]
  BN877_p0515: conserved protein of unknown function [K07232; EC 4.3.2.7]
